LPL_RA2 (Devlin-Moyer/macaw): Lysine degradation
Organism: Lactiplantibacillus plantarum WCFS1
3 reactions and 3 genes.

1. glutarate-semialdehyde:NAD+ oxidoreductase (R02401), EC 1.2.1.20
   H2O + NAD+ + 5-Oxopentanoate ⇌ NADH + H+ + Glutarate  (system)
   Genes: lp_3092

2. Glutaryl-CoA:dihydrolipoamide S-succinyltransferase (R02571), EC 2.3.1.61
   Glutaryl-CoA + Enzyme N6-(dihydrolipoyl)lysine ⇌ CoA + [Dihydrolipoyllysine-residue succinyltransferase] S-glutaryldihydrolipoyllysine  (system)
   Genes: lp_2152

3. 4-Trimethylammoniobutanal:NAD+ 1-oxidoreductase; (R03283), EC 1.2.1.3, 1.2.1.47
   H2O + NAD+ + 4-Trimethylammoniobutanal → NADH + H+ + 4-Trimethylammoniobutanoate  (system)
   Genes: lp_0047